Glyoxylate and dicarboxylate metabolism in Bacillus subtilis subsp. subtilis str. 168
Subsystem of bsub (cdanielmachado/carveme), a genome-scale metabolic model of Bacillus subtilis subsp. subtilis str. 168. It holds 4 reactions and 9 genes.
The model file names no subsystems; reactions are grouped by the subsystem or pathway that their identifiers have in BiGG, VMH, KEGG or MetaCyc, so a group may be only a fragment of its pathway.

1. Glycolate oxidase (GLYCTO1), EC 1.1.3.15
   Glycolate + O2 -> Glyoxylate + Hydrogen peroxide  (cytosol)
   Genes: glcD or glcF

2. Glyoxylate oxidase (GLXO1)
   Glyoxylate + H2O + NAD+ -> 2 H+ + NADH + Oxalate  (cytosol)
   Genes: dhaS or aldY or aldX

3. Glycine oxidase (GLYO1), EC 1.4.3.19, 1.4.3.3
   Glycine + H2O + O2 -> Glyoxylate + Hydrogen peroxide + Ammonium  (cytosol)
   Genes: thiO or dadA

4. (3R)-3-Hydroxybutanoyl-CoA hydro-lyase (HBCHLR), EC 4.2.1.55
   (R)-3-Hydroxybutyryl-CoA <-> Crotonoyl-CoA + H2O  (cytosol)
   Genes: ydeM or yhaR